One subsystem of SRR22360833_bin.12 (ParkinsonLab/Chicken_microbiome), a genome-scale metabolic model of an organism or community that the file does not name: 8 reactions and 5 genes.

1. CTP: 2-C-Methyl-D-erythritol 4-phosphate cytidylyltransferase, EC 2.7.7.60
   CTP + 2-C-methyl-D-erythritol4-phosphate ⇌ PPi + 4--cytidine5-diphospho-2-C-methyl-D-erythritol  (cytosol)
   Genes: k141_6021_344_1429
   KEGG R05633; MetaNetX MNXR96807

2. 2-Phospho-4-(cytidine 5'-diphospho)-2-C-methyl-D-erythritol CMP-lyase (cyclizing), EC 4.6.1.12
   2-phospho-4--cytidine5-diphospho-2-C-methyl-D-erythritol → CMP + 2-C-methyl-D-erythritol2-4-cyclodiphosphate  (cytosol)
   Genes: k141_6021_404_1441
   KEGG R05637; MetaNetX MNXR101424

3. (E)-4-hydroxy-3-methylbut-2-en-1-yl-diphosphate:protein-disulfide, EC 1.17.7.1, 1.17.4.3
   2-C-methyl-D-erythritol2-4-cyclodiphosphate + Protein dithiol → H2O + 1-Hydroxy-2-methyl-2-butenyl 4-diphosphate + Protein disulfide  (cytosol)
   Genes: k141_100167_1376_2374

4. isopentenyl-diphosphate:NAD(P)+ oxidoreductase, EC 1.17.7.4, 1.17.1.2
   H+ + NADPH + 1-Hydroxy-2-methyl-2-butenyl 4-diphosphate → H2O + NADP + Isopentenyldiphosphate  (cytosol)
   Genes: k141_130626_1452_616

5. dimethyallyl diphosphate:NADP+ oxidoreductase, EC 1.17.7.4, 1.17.1.2
   H+ + NADPH + 1-Hydroxy-2-methyl-2-butenyl 4-diphosphate → H2O + NADP + DMAPP  (cytosol)
   Genes: k141_130626_1452_616

6. 1-hydroxy-2-methyl-2-(E)-butenyl 4-diphosphate reductase (dmpp), EC 1.17.7.4, 1.17.1.2
   H2O + NAD + DMAPP → H+ + NADH + 1-Hydroxy-2-methyl-2-butenyl 4-diphosphate  (cytosol)
   Genes: k141_130626_1452_616

7. isopentenyl-diphosphate:NAD+ oxidoreductase, EC 1.17.7.4, 1.17.1.2
   H+ + NADH + 1-Hydroxy-2-methyl-2-butenyl 4-diphosphate → H2O + NAD + Isopentenyldiphosphate  (cytosol)
   Genes: k141_130626_1452_616

8. (E)-4-hydroxy-3-methylbut-2-enyl-diphosphate synthase, EC 1.17.7.3
   2 H+ + 2-C-methyl-D-erythritol2-4-cyclodiphosphate + 2 Reducedferredoxin → H2O + 1-Hydroxy-2-methyl-2-butenyl 4-diphosphate + 2 Oxidizedferredoxin  (cytosol)
   Genes: k141_100167_1382_2422

Genes: k141_6021_344_1429, k141_6021_404_1441, k141_130626_1452_616, k141_100167_1376_2374, k141_100167_1382_2422

Subsystem: methylerythritol phosphate pathway II